One subsystem of AGORA2 Streptococcus agalactiae FSL S3 005, a genome-scale metabolic model of Streptococcus agalactiae FSL S3 005, version 2.01: 22 reactions and 36 genes.

1. acetate kinase, EC 2.7.2.1
   Acetate + ATP <-> Acetyl phosphate + ADP  (cytosol)
   Genes: WP_000047534.1 or SAG0046_RS116925
   MetaNetX MNXR390

2. phosphotransacetylase, EC 2.3.1.8
   Acetyl-CoA + phosphate <-> Acetyl phosphate + CoA  (cytosol)
   Genes: WP_032459439.1 or SAG0046_RS118690
   MetaNetX MNXR4502

3. acetoin dehydrogenase, EC 1.1.1.5
   (R)-Acetoin + NAD+ -> Diacetyl + H+ + NADH  (cytosol)
   Genes: SAG0046_RS113815
   MetaNetX MNXR15024

4. (R)-Acetoin racemase
   (R)-Acetoin <-> (S)-Acetoin  (cytosol)
   Genes: SAG0046_RS117185 or WP_000106179.1

5. alcohol dehydrogenase (glycerol), EC 1.1.1.1
   D-Glyceraldehyde + H+ + NADH <-> Glycerol + NAD+  (cytosol)
   Genes: QOR44_RS07990 or SAG0046_RS114075 or SAG0046_RS114070
   MetaNetX MNXR68334

6. S lactate acetaldehyde lyase formate forming
   L-lactate -> Acetaldehyde + Formate  (cytosol)
   Genes: SAG0046_RS119835

7. acetaldehyde dehydrogenase (acetylating), EC 1.2.1.10
   Acetaldehyde + CoA + NAD+ <-> Acetyl-CoA + H+ + NADH  (cytosol)
   Genes: SAG0046_RS114070
   MetaNetX MNXR353

8. Acetyl-CoA:carbon-dioxide ligase (ADP-forming), EC 6.4.1.2
   Acetyl-CoA + Carboxybiotin-carboxyl-carrier protein -> Holocarboxylase (biotin covalent bound to Lys residue of apoC) + Malonyl-CoA  (cytosol)
   Genes: SAG0046_RS116735 and SAG0046_RS116730
   MetaNetX MNXR48676

9. L-Lactate dehydrogenase, irreversible
   2 Ferricytochrome c + L-lactate -> 2 Ferrocytochrome C + 2 H+ + Pyruvate  (cytosol)
   Genes: SAG0046_RS111685 or SAG0046_RS119725 or QOR44_RS04470 or WP_000197054.1

10. 2-aceto-2-hydroxybutanoate synthase, EC 2.2.1.6
   2-Oxobutanoate + H+ + Pyruvate -> (S)-2-Aceto-2-hydroxybutanoate + CO2  (cytosol)
   Genes: WP_000140346.1
   MetaNetX MNXR76182

11. D-Lactate Dehydrogenase, EC 1.1.1.28
   D-lactate + NAD+ <-> H+ + NADH + Pyruvate  (cytosol)
   Genes: SAG0046_RS116600 or SAG0046_RS116600
   Rhea 16372; KEGG R00704; MetaNetX MNXR101037

12. pyruvate formate lyase, EC 2.3.1.54
   CoA + Pyruvate -> Acetyl-CoA + Formate  (cytosol)
   Genes: (SAG0046_RS113690 or SAG0046_RS119215) or (SAG0046_RS120915 or SAG0046_RS119245)
   MetaNetX MNXR4175

13. L-Lactate dehydrogenase (ubiquinone), EC 1.1.2.3
   L-lactate + Ubiquinone-8 -> Pyruvate + Ubiquinol-8  (cytosol)
   Genes: WP_000197054.1 or QOR44_RS04470 or SAG0046_RS119725 or SAG0046_RS111685
   MetaNetX MNXR55668

14. L-Lactate dehydrogenase (menaquinone), EC 1.1.2.3
   L-lactate + Menaquinone 8 -> Menaquinol 8 + Pyruvate  (cytosol)
   Genes: SAG0046_RS119725 or QOR44_RS04470 or SAG0046_RS111685 or WP_000197054.1
   MetaNetX MNXR69304

15. Malic Enzyme (NADP), EC 1.1.1.40
   L-malate + NADP+ -> CO2 + NADPH + Pyruvate  (cytosol)
   Genes: SAG0046_RS115275
   Rhea 18256; KEGG R00216; MetaNetX MNXR101443

16. phosphoenolpyruvate carboxylase, reversible, EC 4.1.1.31
   H+ + Oxaloacetate + phosphate <-> CO2 + H2O + Phosphoenolpyruvate  (cytosol)
   Genes: SAG0046_RS115645 or WP_000019272.1
   MetaNetX MNXR4381

17. Dihydroxyacetone phosphotransferase, EC 2.7.1.121
   glycerone + Phosphoenolpyruvate -> Dihydroxyacetone phosphate + Pyruvate  (cytosol)
   Genes: SAG0046_RS114410 or SAG0046_RS114410 or SAG0046_RS114415 or SAG0046_RS114420
   MetaNetX MNXR1539

18. Pyrophosphate:acetate phosphotransferase
   Acetate + Diphosphate -> Acetyl phosphate + phosphate  (cytosol)
   Genes: SAG0046_RS118090 or WP_000237851.1 or SAG0046_RS121170 or arcC
   MetaNetX MNXR8294

19. D-Lactate dehydrogenase irreversible, EC 1.1.2.4, 1.1.2.5
   2 Ferricytochrome c + D-lactate -> 2 Ferrocytochrome C + 2 H+ + Pyruvate  (cytosol)
   Genes: SAG0046_RS116600
   MetaNetX MNXR68632

20. Hydroxyacylglutathione Hydrolase, EC 3.1.2.6
   H2O + (R)-S-lactoylglutathionate(1-) -> Reduced glutathione + H+ + D-lactate  (cytosol)
   Genes: SAG0046_RS113820
   Rhea 25248; KEGG R01736; MetaNetX MNXR100353

21. Lactoylglutathione Lyase, EC 4.4.1.5
   Reduced glutathione + methylglyoxal -> (R)-S-lactoylglutathionate(1-)  (cytosol)
   Genes: gloA or SAG0046_RS119105
   Rhea 19072; KEGG R02530; MetaNetX MNXR100355

22. D-lactate dehydrogenase, EC 1.1.2.4
   D-lactate + Ubiquinone-8 -> Pyruvate + Ubiquinol-8  (cytosol)
   Genes: SAG0046_RS116600
   MetaNetX MNXR69308

Genes: SAG0046_RS114070, SAG0046_RS116735, SAG0046_RS116730, WP_000140346.1, WP_000047534.1, SAG0046_RS116925, SAG0046_RS113815, SAG0046_RS117185, WP_000106179.1, QOR44_RS07990, SAG0046_RS114075, SAG0046_RS114410, SAG0046_RS114415, SAG0046_RS114420, SAG0046_RS116600, SAG0046_RS113820, SAG0046_RS119835, gloA, SAG0046_RS119105, SAG0046_RS111685, SAG0046_RS119725, QOR44_RS04470, WP_000197054.1, SAG0046_RS115275, SAG0046_RS113690, SAG0046_RS119215, SAG0046_RS120915, SAG0046_RS119245, SAG0046_RS115645, WP_000019272.1, SAG0046_RS118090, WP_000237851.1, SAG0046_RS121170, arcC, WP_032459439.1, SAG0046_RS118690

Subsystem: Pyruvate metabolism